8-amino-7-oxononanoate biosynthesis I in Ectocarpus
Subsystem of phaeogem Ectocarpus sp6 SP, a genome-scale metabolic model of Ectocarpus. It holds 9 reactions and 12 genes.

- a malonyl-[acp] methyl ester + a malonyl-[acp] + H+ → a 3-oxoglutaryl-[acp] methyl ester + CO2 + a soluble [acyl-carrier protein] in the cytosol. 3-oxo-glutaryl-[acp] methyl ester synthase, encoded by (Ecto_sp6_S_contig97_18697_1) or (Ecto_sp6_S_contig12_2046_1).
- a 3-oxoglutaryl-[acp] methyl ester + NADPH + H+ → a (3R)-3-hydroxyglutaryl-[acp] methyl ester + NADP+ in the cytosol. 3-oxo-glutaryl-[acp] methyl ester reductase, encoded by (Ecto_sp6_S_contig4_11235_1) or (Ecto_sp6_S_contig48_12848_1) or (Ecto_sp6_S_contig4_11548_1).
- a (3R)-3-hydroxyglutaryl-[acp] methyl ester → a (2E)-enoylglutaryl-[acp] methyl ester + H2O in the cytosol. RXN-11477, encoded by Ecto_sp6_S_contig16_4422_1.
- a (2E)-enoylglutaryl-[acp] methyl ester + NADH + H+ → a glutaryl-[acp] methyl ester + NAD+ in the cytosol. RXN-11478, encoded by (Ecto_sp6_S_contig3_8965_1) or (Ecto_sp6_S_contig51_13622_1).
- a malonyl-[acp] + a glutaryl-[acp] methyl ester + H+ → a 3-oxopimeloyl-[acp] methyl ester + CO2 + a soluble [acyl-carrier protein] in the cytosol. RXN-11479, encoded by (Ecto_sp6_S_contig97_18697_1) or (Ecto_sp6_S_contig12_2046_1).
- a 3-oxopimeloyl-[acp] methyl ester + NADPH + H+ → a (3R)-3-hydroxypimeloyl-[acp] methyl ester + NADP+ in the cytosol. 3-oxo-pimeloyl-[acp] methyl ester reductase, encoded by (Ecto_sp6_S_contig4_11235_1) or (Ecto_sp6_S_contig48_12848_1) or (Ecto_sp6_S_contig4_11548_1).
- a (3R)-3-hydroxypimeloyl-[acp] methyl ester → H2O + a (2E)-enoylpimeloyl-[acp] methyl ester in the cytosol. RXN-11481, encoded by Ecto_sp6_S_contig16_4422_1.
- a (2E)-enoylpimeloyl-[acp] methyl ester + H+ + NADH → a pimeloyl-[acp] methyl ester + NAD+ in the cytosol. RXN-11482, encoded by (Ecto_sp6_S_contig3_8965_1) or (Ecto_sp6_S_contig51_13622_1).
- a pimeloyl-[acp] + L-alanine + H+ → (8S)-8-amino-7-oxononanoate + CO2 + a soluble [acyl-carrier protein] in the cytosol. RXN-11484, encoded by (Ecto_sp6_S_contig21_6442_1 and Ecto_sp6_S_contig89_17908_1) or (Ecto_sp6_S_contig134_3217_1) or (Ecto_sp6_S_contig38_10932_1) or (Ecto_sp6_S_contig89_17908_1).

Genes: Ecto_sp6_S_contig97_18697_1, Ecto_sp6_S_contig12_2046_1, Ecto_sp6_S_contig4_11235_1, Ecto_sp6_S_contig48_12848_1, Ecto_sp6_S_contig4_11548_1, Ecto_sp6_S_contig16_4422_1, Ecto_sp6_S_contig3_8965_1, Ecto_sp6_S_contig51_13622_1, Ecto_sp6_S_contig21_6442_1, Ecto_sp6_S_contig89_17908_1, Ecto_sp6_S_contig134_3217_1, Ecto_sp6_S_contig38_10932_1